A KEGG organism pathway
Organism: Janthinobacterium sp. 1_2014MBL_MicDiv (Prokaryotes > Bacteria > Betaproteobacteria > Janthinobacterium) (part 5 of 9)
Genes are placed on KEGG's reference pathway by orthology. The organism may not use every step.

Reaction sequence 69 (genes listed for only part of it):
Step 4: 4-(Cytidine 5'-diphospho)-2-C-methyl-D-erythritol <=> 2-Phospho-4-(cytidine 5'-diphospho)-2-C-methyl-D-erythritol. 4-(Cytidine 5'-diphospho)-2-C-methyl-D-erythritol + ATP <=> 2-Phospho-4-(cytidine 5'-diphospho)-2-C-methyl-D-erythritol + ADP (R05634, EC 2.7.1.148). Catalysed by 4-diphosphocytidyl-2-C-methyl-D-erythritol kinase: ipk (YQ44_24665).
Step 5: 2-Phospho-4-(cytidine 5'-diphospho)-2-C-methyl-D-erythritol <=> 2-C-Methyl-D-erythritol 2,4-cyclodiphosphate. 2-Phospho-4-(cytidine 5'-diphospho)-2-C-methyl-D-erythritol <=> 2-C-Methyl-D-erythritol 2,4-cyclodiphosphate + CMP (R05637, EC 4.6.1.12). Catalysed by 2-C-methyl-D-erythritol 2,4-cyclodiphosphate synthase: YQ44_07235.
Step 6: 2-C-Methyl-D-erythritol 2,4-cyclodiphosphate <=> 1-Hydroxy-2-methyl-2-butenyl 4-diphosphate. 2-C-Methyl-D-erythritol 2,4-cyclodiphosphate + 2 Reduced ferredoxin <=> 1-Hydroxy-2-methyl-2-butenyl 4-diphosphate + H2O + 2 Oxidized ferredoxin (R08689, EC 1.17.7.1). Catalysed by (E)-4-hydroxy-3-methylbut-2-enyl-diphosphate synthase: ispG (YQ44_06560). Alternatively: 1-Hydroxy-2-methyl-2-butenyl 4-diphosphate + H2O + Oxidized flavodoxin <=> 2-C-Methyl-D-erythritol 2,4-cyclodiphosphate + Reduced flavodoxin (R10859, EC 1.17.7.3). Catalysed by (E)-4-hydroxy-3-methylbut-2-enyl-diphosphate synthase: ispG.
Step 7: 1-Hydroxy-2-methyl-2-butenyl 4-diphosphate <=> Isopentenyl diphosphate. 1-Hydroxy-2-methyl-2-butenyl 4-diphosphate + 2 Reduced ferredoxin + 2 H+ <=> Isopentenyl diphosphate + 2 Oxidized ferredoxin + H2O (R05884, EC 1.17.7.4). Catalysed by 4-hydroxy-3-methylbut-2-en-1-yl diphosphate reductase: ispH (YQ44_04135).
Step 8: Isopentenyl diphosphate <=> Dimethylallyl diphosphate. Reaction R01123. No gene is listed for this step.

Reaction sequence 70 (genes listed for only part of it):
Step 1: Phenylacetic acid <=> Phenylacetyl-CoA. ATP + Phenylacetic acid + CoA <=> AMP + Diphosphate + Phenylacetyl-CoA (R02539, EC 6.2.1.30). Catalysed by phenylacetate-CoA ligase: YQ44_01925.
Step 2: Phenylacetyl-CoA <=> 2-(1,2-Epoxy-1,2-dihydrophenyl)acetyl-CoA. Phenylacetyl-CoA + Oxygen + NADPH + H+ <=> 2-(1,2-Epoxy-1,2-dihydrophenyl)acetyl-CoA + H2O + NADP+ (R09838, EC 1.14.13.149). Catalysed by ring-1,2-phenylacetyl-CoA epoxidase subunit PaaA: YQ44_01885; ring-1,2-phenylacetyl-CoA epoxidase subunit PaaB: paaB (YQ44_01890); ring-1,2-phenylacetyl-CoA epoxidase subunit PaaC: YQ44_01895; ring-1,2-phenylacetyl-CoA epoxidase subunit PaaD: YQ44_01900; ring-1,2-phenylacetyl-CoA epoxidase subunit PaaE: YQ44_01905.
Step 3: 2-(1,2-Epoxy-1,2-dihydrophenyl)acetyl-CoA <=> 2-Oxepin-2(3H)-ylideneacetyl-CoA (R09837, EC 5.3.3.18). Catalysed by 2-(1,2-epoxy-1,2-dihydrophenyl)acetyl-CoA isomerase: YQ44_01910.
Step 4: 2-Oxepin-2(3H)-ylideneacetyl-CoA <=> 3-Oxo-5,6-dehydrosuberyl-CoA semialdehyde. 2-Oxepin-2(3H)-ylideneacetyl-CoA + H2O <=> 3-Oxo-5,6-dehydrosuberyl-CoA semialdehyde (R09836, EC 3.3.2.12). Catalysed by oxepin-CoA hydrolase / 3-oxo-5,6-dehydrosuberyl-CoA semialdehyde dehydrogenase: YQ44_01965.
Step 5: 3-Oxo-5,6-dehydrosuberyl-CoA semialdehyde <=> 3-Oxo-5,6-dehydrosuberyl-CoA. 3-Oxo-5,6-dehydrosuberyl-CoA semialdehyde + NADP+ + H2O <=> 3-Oxo-5,6-dehydrosuberyl-CoA + NADPH + H+ (R09820, EC 1.2.1.91). Catalysed by oxepin-CoA hydrolase / 3-oxo-5,6-dehydrosuberyl-CoA semialdehyde dehydrogenase: YQ44_01965.
Step 6: 3-Oxo-5,6-dehydrosuberyl-CoA <=> 5-Carboxy-2-pentenoyl-CoA. 3-Oxo-5,6-dehydrosuberyl-CoA + CoA <=> 5-Carboxy-2-pentenoyl-CoA + Acetyl-CoA (R09839, EC 2.3.1.223). Catalysed by 2-(1,2-epoxy-1,2-dihydrophenyl)acetyl-CoA isomerase: YQ44_01910.
Step 7: 5-Carboxy-2-pentenoyl-CoA <=> (3S)-3-Hydroxyadipyl-CoA. Reaction R06942. No gene is listed for this step.
Step 8: (3S)-3-Hydroxyadipyl-CoA <=> 3-Oxoadipyl-CoA. (3S)-3-Hydroxyadipyl-CoA + NAD+ <=> 3-Oxoadipyl-CoA + NADH + H+ (R06941, EC 1.1.1.157). Catalysed by 3-hydroxybutyryl-CoA dehydrogenase: YQ44_01915.
Step 9: 3-Oxoadipyl-CoA <=> Succinyl-CoA. Succinyl-CoA + Acetyl-CoA <=> CoA + 3-Oxoadipyl-CoA (R00829, EC 2.3.1.16). Catalysed by acetyl-CoA acyltransferase: YQ44_24375.

Reaction sequence 71 (genes listed for only part of it):
Step 1: Glycine <=> L-Serine. 5,10-Methylenetetrahydrofolate + Glycine + H2O <=> Tetrahydrofolate + L-Serine (R00945, EC 2.1.2.1). Catalysed by glycine hydroxymethyltransferase: glyA (YQ44_18945).
Step 2: L-Serine <=> Hydroxypyruvate. Reaction R00588. No gene is listed for this step.
Step 3: Hydroxypyruvate <=> D-Glycerate. D-Glycerate + NAD+ <=> Hydroxypyruvate + NADH + H+ (R01388, EC 1.1.1.29, 1.1.1.81). Catalysed by glycerate dehydrogenase: YQ44_08705; glyoxylate/hydroxypyruvate reductase: YQ44_27030.
Step 4: D-Glycerate <=> 2-Phospho-D-glycerate. D-Glycerate + ATP <=> 2-Phospho-D-glycerate + ADP (R08572, EC 2.7.1.165). Catalysed by glycerate 2-kinase: YQ44_18545.
Step 5: 2-Phospho-D-glycerate <=> Phosphoenolpyruvate. Reaction R00658 (eno), as in step 9 of reaction sequence 7.
Step 6: Phosphoenolpyruvate <=> Oxaloacetate. Reaction R00345 (YQ44_10920, YQ44_18010), as in step 3 of reaction sequence 67.
Step 7: Oxaloacetate <=> (S)-Malate. Reaction R00342 (YQ44_06375), as in step 10 of reaction sequence 2.
Step 8: (S)-Malate <=> L-Malyl-CoA. Reaction R01256. No gene is listed for this step.
Step 9: L-Malyl-CoA <=> Glyoxylate. Reaction R00473. No gene is listed for this step.
Step 10: Glyoxylate <=> Glycine. Reaction R00588. No gene is listed for this step.

Reaction sequence 72:
Step 1: L-Glutamine <=> Carbamoyl phosphate. 2 ATP + L-Glutamine + HCO3- + H2O <=> 2 ADP + Orthophosphate + L-Glutamate + Carbamoyl phosphate (R00575, EC 6.3.5.5). Catalysed by carbamoyl-phosphate synthase large subunit: carB (YQ44_15905); carbamoyl-phosphate synthase small subunit: YQ44_15910.
Step 2: Carbamoyl phosphate <=> N-Carbamoyl-L-aspartate. Carbamoyl phosphate + L-Aspartate <=> Orthophosphate + N-Carbamoyl-L-aspartate (R01397, EC 2.1.3.2). Catalysed by aspartate carbamoyltransferase catalytic subunit: pyrB (YQ44_02640).
Step 3: N-Carbamoyl-L-aspartate <=> (S)-Dihydroorotate. (S)-Dihydroorotate + H2O <=> N-Carbamoyl-L-aspartate (R01993, EC 3.5.2.3). Catalysed by dihydroorotase: YQ44_00330, YQ44_02645.
Step 4: (S)-Dihydroorotate <=> Orotate. (S)-Dihydroorotate + Quinone <=> Orotate + Hydroquinone (R01868, EC 1.3.5.2). Catalysed by dihydroorotate dehydrogenase: YQ44_04260.
Step 5: Orotate + 5-Phospho-alpha-D-ribose 1-diphosphate <=> Orotidine 5'-phosphate. Orotidine 5'-phosphate + Diphosphate <=> Orotate + 5-Phospho-alpha-D-ribose 1-diphosphate (R01870, EC 2.4.2.10). Catalysed by orotate phosphoribosyltransferase: YQ44_23545.
Step 6: Orotidine 5'-phosphate <=> UMP. Orotidine 5'-phosphate <=> UMP + CO2 (R00965, EC 4.1.1.23). Catalysed by orotidine-5'-phosphate decarboxylase: pyrF (YQ44_20885).

Reaction sequence 73 (genes listed for only part of it):
Step 1: L-Leucine <=> 4-Methyl-2-oxopentanoate. L-Leucine + 2-Oxoglutarate <=> 4-Methyl-2-oxopentanoate + L-Glutamate (R01090, EC 2.6.1.42). Catalysed by branched-chain amino acid aminotransferase: YQ44_15740.
Step 2: 4-Methyl-2-oxopentanoate + Enzyme N6-(lipoyl)lysine => [Dihydrolipoyllysine-residue (2-methylpropanoyl)transferase] S-(3-methylbutanoyl)dihydrolipoyllysine. Reaction R07601 then R07602. No gene is listed for this step.
Step 3: [Dihydrolipoyllysine-residue (2-methylpropanoyl)transferase] S-(3-methylbutanoyl)dihydrolipoyllysine <=> 3-Methylbutanoyl-CoA + Enzyme N6-(dihydrolipoyl)lysine. Reaction R04097. No gene is listed for this step.
Step 4: Enzyme N6-(dihydrolipoyl)lysine <=> Enzyme N6-(lipoyl)lysine. Reaction R07618 (YQ44_03985, YQ44_06450, YQ44_27540), as in step 6 of reaction sequence 2.
Step 5: From the product of step 3: 3-Methylbutanoyl-CoA <=> 3-Methylcrotonyl-CoA. 3-Methylbutanoyl-CoA + FAD <=> 3-Methylcrotonyl-CoA + FADH2 (R04095, EC 1.3.8.4, 1.3.8.7). Catalysed by acyl-CoA dehydrogenase: YQ44_19895; isovaleryl-CoA dehydrogenase: YQ44_27255.
Step 6: 3-Methylcrotonyl-CoA <=> 3-Methylglutaconyl-CoA. ATP + 3-Methylcrotonyl-CoA + HCO3- <=> ADP + Orthophosphate + 3-Methylglutaconyl-CoA (R04138, EC 6.4.1.4). Catalysed by 3-methylcrotonyl-CoA carboxylase alpha subunit: YQ44_27035; 3-methylcrotonyl-CoA carboxylase beta subunit: YQ44_27065.
Step 7: 3-Methylglutaconyl-CoA <=> (S)-3-Hydroxy-3-methylglutaryl-CoA. (S)-3-Hydroxy-3-methylglutaryl-CoA <=> 3-Methylglutaconyl-CoA + H2O (R02085, EC 4.2.1.18). Catalysed by methylglutaconyl-CoA hydratase: YQ44_27060.
Step 8: (S)-3-Hydroxy-3-methylglutaryl-CoA <=> Acetoacetate. (S)-3-Hydroxy-3-methylglutaryl-CoA <=> Acetyl-CoA + Acetoacetate (R01360, EC 4.1.3.4). Catalysed by hydroxymethylglutaryl-CoA lyase: YQ44_27025.

Reaction sequence 74 (genes listed for only part of it):
Step 1: Sulfur-carrier protein <=> Adenylyl-[sulfur-carrier protein]. Reaction R07459. No gene is listed for this step.
Step 2: Adenylyl-[sulfur-carrier protein] <=> Thiocarboxy-[sulfur-carrier protein]. Reaction R07461. No gene is listed for this step.
Step 3: New starting compound: L-Tyrosine <=> Iminoglycine. Reaction R10246. No gene is listed for this step.
Step 4: 1-Deoxy-D-xylulose 5-phosphate + Iminoglycine + Thiocarboxy-[sulfur-carrier protein] <=> 2-[(2R,5Z)-2-Carboxy-4-methylthiazol-5(2H)-ylidene]ethyl phosphate. 1-Deoxy-D-xylulose 5-phosphate + Iminoglycine + Thiocarboxy-[sulfur-carrier protein] <=> 2-[(2R,5Z)-2-Carboxy-4-methylthiazol-5(2H)-ylidene]ethyl phosphate + Sulfur-carrier protein + 2 H2O (R10247, EC 2.8.1.10). Catalysed by thiazole synthase: YQ44_17865, YQ44_23090.
Step 5: 2-[(2R,5Z)-2-Carboxy-4-methylthiazol-5(2H)-ylidene]ethyl phosphate <=> 2-(2-Carboxy-4-methylthiazol-5-yl)ethyl phosphate. Reaction R09977. No gene is listed for this step.
Step 6: New starting compound: Aminoimidazole ribotide <=> 4-Amino-2-methyl-5-(phosphooxymethyl)pyrimidine. Aminoimidazole ribotide + S-Adenosyl-L-methionine <=> 4-Amino-2-methyl-5-(phosphooxymethyl)pyrimidine + 5'-Deoxyadenosine + L-Methionine + Formate + CO (R03472, EC 4.1.99.17). Catalysed by phosphomethylpyrimidine synthase: YQ44_23100.
Step 7: 4-Amino-2-methyl-5-(phosphooxymethyl)pyrimidine <=> 4-Amino-5-hydroxymethyl-2-methylpyrimidine diphosphate. ATP + 4-Amino-2-methyl-5-(phosphooxymethyl)pyrimidine <=> ADP + 4-Amino-5-hydroxymethyl-2-methylpyrimidine diphosphate (R04509, EC 2.7.4.7). Catalysed by hydroxymethylpyrimidine/phosphomethylpyrimidine kinase: YQ44_02585, YQ44_23085.
Step 8: 4-Amino-5-hydroxymethyl-2-methylpyrimidine diphosphate + 2-(2-Carboxy-4-methylthiazol-5-yl)ethyl phosphate <=> Thiamin monophosphate. 4-Amino-5-hydroxymethyl-2-methylpyrimidine diphosphate + 2-(2-Carboxy-4-methylthiazol-5-yl)ethyl phosphate <=> Thiamin monophosphate + Diphosphate + CO2 (R10712, EC 2.5.1.3). Catalysed by thiamine-phosphate pyrophosphorylase: YQ44_23080.
Step 9: Thiamin monophosphate <=> Thiamin diphosphate. ATP + Thiamin monophosphate <=> ADP + Thiamin diphosphate (R00617, EC 2.7.4.16). Catalysed by thiamine-monophosphate kinase: YQ44_01545.

Reaction sequence 75 (genes listed for only part of it):
Step 1: L-Tryptophan <=> L-Formylkynurenine. L-Tryptophan + Oxygen <=> L-Formylkynurenine (R00678, EC 1.13.11.11). Catalysed by tryptophan 2,3-dioxygenase: YQ44_17560.
Step 2: L-Formylkynurenine <=> L-Kynurenine. Reaction R01959. No gene is listed for this step.
Step 3: L-Kynurenine <=> 3-Hydroxy-L-kynurenine. Reaction R01960. No gene is listed for this step.
Step 4: 3-Hydroxy-L-kynurenine <=> 3-Hydroxyanthranilate. 3-Hydroxy-L-kynurenine + H2O <=> 3-Hydroxyanthranilate + L-Alanine (R02668, EC 3.7.1.3). Catalysed by kynureninase: YQ44_17555.
Step 5: 3-Hydroxyanthranilate <=> 2-Amino-3-carboxymuconate semialdehyde. Reaction R02665. No gene is listed for this step.
Step 6: 2-Amino-3-carboxymuconate semialdehyde <=> Quinolinate. Quinolinate + H2O <=> 2-Amino-3-carboxymuconate semialdehyde (R04293). Non-enzymatic.
Step 7: Quinolinate <=> Nicotinate D-ribonucleotide. Reaction R03348 (YQ44_11625), as in step 3 of reaction sequence 30.
Step 8: Nicotinate D-ribonucleotide <=> Deamino-NAD+. Reaction R03005 (YQ44_03500, YQ44_16505, YQ44_26685), as in step 4 of reaction sequence 30.
Step 9: Deamino-NAD+ <=> NAD+. Reaction R00257 (YQ44_17965, YQ44_26680), as in step 5 of reaction sequence 30.

Reaction sequence 76 (genes listed for only part of it):
Step 1: L-Glutamate <=> N-Acetyl-L-glutamate. Acetyl-CoA + L-Glutamate <=> CoA + N-Acetyl-L-glutamate (R00259, EC 2.3.1.1). Catalysed by glutamate N-acetyltransferase / amino-acid N-acetyltransferase: argJ (YQ44_22450); amino-acid N-acetyltransferase: YQ44_05055.
Step 2: N-Acetyl-L-glutamate <=> N-Acetyl-L-glutamate 5-phosphate. ATP + N-Acetyl-L-glutamate <=> ADP + N-Acetyl-L-glutamate 5-phosphate (R02649, EC 2.7.2.8). Catalysed by acetylglutamate kinase: YQ44_26255.
Step 3: N-Acetyl-L-glutamate 5-phosphate <=> N-Acetyl-L-glutamate 5-semialdehyde. N-Acetyl-L-glutamate 5-semialdehyde + Orthophosphate + NADP+ <=> N-Acetyl-L-glutamate 5-phosphate + NADPH + H+ (R03443, EC 1.2.1.38). Catalysed by N-acetyl-gamma-glutamyl-phosphate reductase: YQ44_23235.
Step 4: N-Acetyl-L-glutamate 5-semialdehyde <=> N-Acetylornithine. Reaction R02283. No gene is listed for this step.
Step 5: N-Acetylornithine <=> L-Ornithine. N-Acetylornithine + L-Glutamate <=> L-Ornithine + N-Acetyl-L-glutamate (R02282, EC 2.3.1.35). Catalysed by glutamate N-acetyltransferase / amino-acid N-acetyltransferase: argJ.

Reaction sequence 77 (genes listed for only part of it):
Step 1: L-Valine <=> 3-Methyl-2-oxobutanoic acid. Reaction R01214 (YQ44_15740), as in step 5 of reaction sequence 5.
Step 2: 3-Methyl-2-oxobutanoic acid <=> 2-Dehydropantoate. 5,10-Methylenetetrahydrofolate + 3-Methyl-2-oxobutanoic acid + H2O <=> Tetrahydrofolate + 2-Dehydropantoate (R01226, EC 2.1.2.11). Catalysed by 3-methyl-2-oxobutanoate hydroxymethyltransferase: panB (YQ44_01250).
Step 3: 2-Dehydropantoate <=> (R)-Pantoate. Reaction R02472. No gene is listed for this step.
Step 4: New starting compound: L-Aspartate <=> beta-Alanine. L-Aspartate <=> beta-Alanine + CO2 (R00489, EC 4.1.1.15). Catalysed by glutamate decarboxylase: YQ44_14880.
Step 5: (R)-Pantoate + beta-Alanine <=> Pantothenate. ATP + (R)-Pantoate + beta-Alanine <=> AMP + Diphosphate + Pantothenate (R02473, EC 6.3.2.1). Catalysed by pantoate--beta-alanine ligase: YQ44_17460.

Reaction sequence 78 (genes listed for only part of it):
Step 1: D-Erythrose 4-phosphate <=> 4-Phospho-D-erythronate. Reaction R01825. No gene is listed for this step.
Step 2: 4-Phospho-D-erythronate <=> 2-Oxo-3-hydroxy-4-phosphobutanoate. Reaction R04210. No gene is listed for this step.
Step 3: 2-Oxo-3-hydroxy-4-phosphobutanoate <=> O-Phospho-4-hydroxy-L-threonine. O-Phospho-4-hydroxy-L-threonine + 2-Oxoglutarate <=> 2-Oxo-3-hydroxy-4-phosphobutanoate + L-Glutamate (R05085, EC 2.6.1.52). Catalysed by phosphoserine aminotransferase: YQ44_20285.
Step 4: O-Phospho-4-hydroxy-L-threonine <=> 2-Amino-3-oxo-4-phosphonooxybutyrate. O-Phospho-4-hydroxy-L-threonine + NAD+ <=> 2-Amino-3-oxo-4-phosphonooxybutyrate + NADH + H+ (R05681, EC 1.1.1.262). Catalysed by 4-hydroxythreonine-4-phosphate dehydrogenase: pdxA (YQ44_00695).
Step 5: 2-Amino-3-oxo-4-phosphonooxybutyrate <=> 3-Amino-2-oxopropyl phosphate. 2-Amino-3-oxo-4-phosphonooxybutyrate <=> 3-Amino-2-oxopropyl phosphate + CO2 (R07406, EC 1.1.1.262). Catalysed by 4-hydroxythreonine-4-phosphate dehydrogenase: pdxA.
Step 6: 3-Amino-2-oxopropyl phosphate <=> Pyridoxine phosphate. 3-Amino-2-oxopropyl phosphate + 1-Deoxy-D-xylulose 5-phosphate <=> Pyridoxine phosphate + Orthophosphate + 2 H2O (R05838, EC 2.6.99.2). Catalysed by pyridoxine 5-phosphate synthase: YQ44_07950.
Step 7: Pyridoxine phosphate <=> Pyridoxal phosphate. Reaction R00278. No gene is listed for this step.

Reaction sequence 79 (genes listed for only part of it):
Step 1: Nitrate <=> Nitrite. Reaction R00798 (narZ, narH, YQ44_08375, YQ44_13545), as in step 1 of reaction sequence 52.
Step 2: Nitrite <=> Nitric oxide. Nitric oxide + H2O + Ferricytochrome c <=> Nitrite + Ferrocytochrome c + H+ (R00783, EC 1.7.2.1). Catalysed by nitrite reductase (NO-forming): YQ44_02320. Alternatively: Nitric oxide + H2O + Oxidized azurin <=> Nitrite + Reduced azurin + H+ (R00785, EC 1.7.2.1). Catalysed by nitrite reductase (NO-forming): YQ44_02320.
Step 3: Nitric oxide <=> Nitrous oxide. 2 Nitric oxide + 2 Ferrocytochrome c + 2 H+ <=> Nitrous oxide + 2 Ferricytochrome c + H2O (R00294, EC 1.7.2.5). Catalysed by nitric oxide reductase subunit B: YQ44_02330.
Step 4: Nitrous oxide <=> Nitrogen. Reaction R02804. No gene is listed for this step.

Reaction sequence 80 (genes listed for only part of it):
Step 1: L-Glutamate <=> 4-Aminobutanoate. L-Glutamate <=> 4-Aminobutanoate + CO2 (R00261, EC 4.1.1.15). Catalysed by glutamate decarboxylase: YQ44_14880.
Step 2: 4-Aminobutanoate <=> Succinate semialdehyde. Reaction R01648 or R10178. No gene is listed for this step.
Step 3: Succinate semialdehyde <=> Succinate. Succinate semialdehyde + NAD+ + H2O <=> Succinate + NADH + H+ (R00713, EC 1.2.1.16). Catalysed by succinate-semialdehyde dehydrogenase / glutarate-semialdehyde dehydrogenase: gabD (YQ44_26300). Alternatively: Succinate semialdehyde + NADP+ + H2O <=> Succinate + NADPH + H+ (R00714, EC 1.2.1.16, 1.2.1.79). Catalysed by succinate-semialdehyde dehydrogenase / glutarate-semialdehyde dehydrogenase: gabD.

Reaction sequence 81 (genes listed for only part of it):
Step 1: L-Methionine <=> S-Adenosyl-L-methionine. Orthophosphate + Diphosphate + S-Adenosyl-L-methionine <=> ATP + L-Methionine + H2O (R00177, EC 2.5.1.6). Catalysed by S-adenosylmethionine synthetase: YQ44_25345.
Step 2: S-Adenosyl-L-methionine <=> S-Adenosyl-L-homocysteine. Reaction R04858. No gene is listed for this step.
Step 3: S-Adenosyl-L-homocysteine <=> L-Homocysteine. S-Adenosyl-L-homocysteine + H2O <=> Adenosine + L-Homocysteine (R00192, EC 3.13.2.1). Catalysed by adenosylhomocysteinase: YQ44_25340.
Step 4: L-Serine + L-Homocysteine <=> L-Cystathionine. Reaction R01290 (YQ44_09315), as in step 1 of reaction sequence 58.

Reaction sequence 82 (genes listed for only part of it):
Step 1: L-Arginine <=> Agmatine. L-Arginine <=> Agmatine + CO2 (R00566, EC 4.1.1.19). Catalysed by arginine decarboxylase: YQ44_10220.
Step 2: Agmatine <=> Putrescine. Reaction R01157. No gene is listed for this step.
Step 3: New starting compound: S-Adenosyl-L-methionine <=> S-Adenosylmethioninamine. S-Adenosyl-L-methionine + H+ <=> S-Adenosylmethioninamine + CO2 (R00178, EC 4.1.1.50). Catalysed by S-adenosylmethionine decarboxylase: YQ44_26420.
Step 4: S-Adenosylmethioninamine + Putrescine <=> Spermidine. S-Adenosylmethioninamine + Putrescine <=> 5'-Methylthioadenosine + Spermidine (R01920, EC 2.5.1.16). Catalysed by spermidine synthase: YQ44_16015, YQ44_26395.

Reaction sequence 83 (genes listed for only part of it):
Step 1: Sedoheptulose 7-phosphate <=> D-glycero-beta-D-manno-Heptose 7-phosphate (R05645, EC 5.3.1.28). Catalysed by D-sedoheptulose 7-phosphate isomerase: YQ44_26995.
Step 2: D-glycero-beta-D-manno-Heptose 7-phosphate <=> D-glycero-beta-D-manno-Heptose 1,7-bisphosphate. Reaction R05646. No gene is listed for this step.
Step 3: D-glycero-beta-D-manno-Heptose 1,7-bisphosphate <=> D-glycero-beta-D-manno-Heptose 1-phosphate. D-glycero-beta-D-manno-Heptose 1,7-bisphosphate + H2O <=> D-glycero-beta-D-manno-Heptose 1-phosphate + Orthophosphate (R05647, EC 3.1.3.82). Catalysed by D-glycero-D-manno-heptose 1,7-bisphosphate phosphatase: YQ44_02720.
Step 4: D-glycero-beta-D-manno-Heptose 1-phosphate <=> ADP-D-glycero-beta-D-manno-heptose. ATP + D-glycero-beta-D-manno-Heptose 1-phosphate <=> Diphosphate + ADP-D-glycero-beta-D-manno-heptose (R05644, EC 2.7.7.70). Catalysed by D-glycero-beta-D-manno-heptose 1-phosphate adenylyltransferase: YQ44_22855.
Step 5: ADP-D-glycero-beta-D-manno-heptose <=> ADP-L-glycero-beta-D-manno-heptose. Reaction R05176. No gene is listed for this step.

Reaction sequence 84 (genes listed for only part of it):
Step 1: Tetrahydrofolate <=> 5,10-Methylenetetrahydrofolate. Reaction R00945 (glyA), as in step 1 of reaction sequence 71.
Step 2: 5,10-Methylenetetrahydrofolate <=> 5,10-Methenyltetrahydrofolate. 5,10-Methylenetetrahydrofolate + NADP+ <=> 5,10-Methenyltetrahydrofolate + NADPH (R01220, EC 1.5.1.5). Catalysed by methylenetetrahydrofolate dehydrogenase (NADP+) / methenyltetrahydrofolate cyclohydrolase: YQ44_03970.
Step 3: 5,10-Methenyltetrahydrofolate <=> 10-Formyltetrahydrofolate. 5,10-Methenyltetrahydrofolate + H2O <=> 10-Formyltetrahydrofolate + H+ (R01655, EC 3.5.4.9). Catalysed by methylenetetrahydrofolate dehydrogenase (NADP+) / methenyltetrahydrofolate cyclohydrolase: YQ44_03970.
Step 4: 10-Formyltetrahydrofolate <=> Tetrahydrofolate. Reaction R00943. No gene is listed for this step.

Reaction sequence 85 (genes listed for only part of it):
Step 1: beta-D-Glucose 6-phosphate <=> D-Glucono-1,5-lactone 6-phosphate. Reaction R02736 (YQ44_04895), as in step 1 of reaction sequence 65.
Step 2: D-Glucono-1,5-lactone 6-phosphate <=> 6-Phospho-D-gluconate. Reaction R02035. No gene is listed for this step.
Step 3: 6-Phospho-D-gluconate <=> 2-Dehydro-3-deoxy-6-phospho-D-gluconate. 6-Phospho-D-gluconate <=> 2-Dehydro-3-deoxy-6-phospho-D-gluconate + H2O (R02036, EC 4.2.1.12). Catalysed by phosphogluconate dehydratase: YQ44_04915.
Step 4: 2-Dehydro-3-deoxy-6-phospho-D-gluconate <=> D-Glyceraldehyde 3-phosphate + Pyruvate (R05605, EC 4.1.2.14). Catalysed by 2-dehydro-3-deoxyphosphogluconate aldolase / (4S)-4-hydroxy-2-oxoglutarate aldolase: YQ44_04920, YQ44_26315.

Reaction sequence 86 (genes listed for only part of it):
Step 1: Pyruvate <=> (R)-2-Methylmalate. Reaction R07399. No gene is listed for this step.
Step 2: (R)-2-Methylmalate <=> 2-Methylmaleate. (R)-2-Methylmalate <=> 2-Methylmaleate + H2O (R03896, EC 4.2.1.35). Catalysed by 3-isopropylmalate/(R)-2-methylmalate dehydratase large subunit: YQ44_05580; 3-isopropylmalate/(R)-2-methylmalate dehydratase small subunit: YQ44_05585.
Step 3: 2-Methylmaleate <=> D-erythro-3-Methylmalate. 2-Methylmaleate + H2O <=> D-erythro-3-Methylmalate (R03898, EC 4.2.1.35). Catalysed by 3-isopropylmalate/(R)-2-methylmalate dehydratase large subunit: YQ44_05580; 3-isopropylmalate/(R)-2-methylmalate dehydratase small subunit: YQ44_05585.
Step 4: D-erythro-3-Methylmalate <=> 2-Oxobutanoate. 2-Oxobutanoate + CO2 + NADH + H+ <=> D-erythro-3-Methylmalate + NAD+ (R00994, EC 1.1.1.85). Catalysed by 3-isopropylmalate dehydrogenase: YQ44_05590.

Reaction sequence 87 (genes listed for only part of it):
Step 1: UDP-glucose <=> UDP-glucuronate. UDP-glucose + H2O + 2 NAD+ <=> UDP-glucuronate + 2 NADH + 2 H+ (R00286, EC 1.1.1.22). Catalysed by UDPglucose 6-dehydrogenase: YQ44_20235.
Step 2: UDP-glucuronate <=> UDP-L-Ara4O. Reaction R07658. No gene is listed for this step.
Step 3: UDP-L-Ara4O <=> UDP-L-Ara4N. Reaction R07659. No gene is listed for this step.
Step 4: UDP-L-Ara4N <=> UDP-L-Ara4FN. Reaction R07660. No gene is listed for this step.
Step 5: UDP-L-Ara4FN <=> Undecaprenyl phosphate alpha-L-Ara4FN. UDP-L-Ara4FN + di-trans,poly-cis-Undecaprenyl phosphate <=> Undecaprenyl phosphate alpha-L-Ara4FN + UDP (R07661, EC 2.4.2.53). Catalysed by undecaprenyl-phosphate 4-deoxy-4-formamido-L-arabinose transferase: YQ44_05800.
Step 6: Undecaprenyl phosphate alpha-L-Ara4FN <=> Undecaprenyl phosphate alpha-L-Ara4N. Undecaprenyl phosphate alpha-L-Ara4FN + H2O <=> Undecaprenyl phosphate alpha-L-Ara4N + Formate (R07662, EC 3.5.1.-). Catalysed by undecaprenyl phosphate-alpha-L-ara4FN deformylase: YQ44_05785.

Reaction sequence 88 (genes listed for only part of it):
Step 1: Catechol <=> cis,cis-Muconate. Reaction R00817. No gene is listed for this step.
Step 2: cis,cis-Muconate <=> (S)-5-Oxo-2,5-dihydrofuran-2-acetate (R06989, EC 5.5.1.1). Catalysed by muconate cycloisomerase: YQ44_21905.
Step 3: (S)-5-Oxo-2,5-dihydrofuran-2-acetate <=> 2-Oxo-2,3-dihydrofuran-5-acetate (R06990, EC 5.3.3.4). Catalysed by muconolactone D-isomerase: YQ44_21900.
Step 4: 2-Oxo-2,3-dihydrofuran-5-acetate <=> 3-Oxoadipate. 2-Oxo-2,3-dihydrofuran-5-acetate + H2O <=> 3-Oxoadipate (R02991, EC 3.1.1.24). Catalysed by 3-oxoadipate enol-lactonase: YQ44_21895.

Reaction sequence 89 (genes listed for only part of it):
Step 1: 5-(2-Hydroxyethyl)-4-methylthiazole <=> 4-Methyl-5-(2-phosphooxyethyl)thiazole. Reaction R04448. No gene is listed for this step.
Step 2: New starting compound: 4-Amino-5-hydroxymethyl-2-methylpyrimidine <=> 4-Amino-2-methyl-5-(phosphooxymethyl)pyrimidine. ATP + 4-Amino-5-hydroxymethyl-2-methylpyrimidine <=> ADP + 4-Amino-2-methyl-5-(phosphooxymethyl)pyrimidine (R03471, EC 2.7.1.49). Catalysed by hydroxymethylpyrimidine/phosphomethylpyrimidine kinase: YQ44_02585, YQ44_23085.
Step 3: 4-Amino-2-methyl-5-(phosphooxymethyl)pyrimidine <=> 4-Amino-5-hydroxymethyl-2-methylpyrimidine diphosphate. Reaction R04509 (YQ44_02585, YQ44_23085), as in step 7 of reaction sequence 74.
Step 4: 4-Amino-5-hydroxymethyl-2-methylpyrimidine diphosphate + 4-Methyl-5-(2-phosphooxyethyl)thiazole <=> Thiamin monophosphate. 4-Amino-5-hydroxymethyl-2-methylpyrimidine diphosphate + 4-Methyl-5-(2-phosphooxyethyl)thiazole <=> Diphosphate + Thiamin monophosphate (R03223, EC 2.5.1.3). Catalysed by thiamine-phosphate pyrophosphorylase: YQ44_23080.

Reaction sequence 90 (genes listed for only part of it):
Step 1: Dimethylallyl diphosphate + Isopentenyl diphosphate <=> Geranyl diphosphate. Dimethylallyl diphosphate + Isopentenyl diphosphate <=> Diphosphate + Geranyl diphosphate (R01658, EC 2.5.1.1). Catalysed by farnesyl diphosphate synthase: YQ44_22990.
Step 2: Geranyl diphosphate + Isopentenyl diphosphate <=> trans,trans-Farnesyl diphosphate. Geranyl diphosphate + Isopentenyl diphosphate <=> Diphosphate + trans,trans-Farnesyl diphosphate (R02003, EC 2.5.1.10). Catalysed by farnesyl diphosphate synthase: YQ44_22990.
Step 3: trans,trans-Farnesyl diphosphate + Isopentenyl diphosphate <=> Geranylgeranyl diphosphate. Reaction R02061. No gene is listed for this step.

Reaction sequence 91 (genes listed for only part of it):
Step 1: Triacylglycerol <=> 1,2-Diacyl-sn-glycerol. Triacylglycerol + H2O <=> 1,2-Diacyl-sn-glycerol + Fatty acid (R02250, EC 3.1.1.3). Catalysed by triacylglycerol lipase: YQ44_09820.
Step 2: 1,2-Diacyl-sn-glycerol <=> 1-Acylglycerol. 1,2-Diacyl-sn-glycerol + H2O <=> 1-Acylglycerol + Fatty acid (R02687, EC 3.1.1.3). Catalysed by triacylglycerol lipase: YQ44_09820.
Step 3: 1-Acylglycerol <=> Glycerol. Reaction R01351. No gene is listed for this step.

Reaction sequence 92 (genes listed for only part of it):
Step 1: D-Galactose <=> alpha-D-Galactose (R10619, EC 5.1.3.3). Catalysed by aldose 1-epimerase: YQ44_25880, YQ44_26335.
Step 2: alpha-D-Galactose <=> alpha-D-Galactose 1-phosphate. Reaction R01092. No gene is listed for this step.
Step 3: alpha-D-Galactose 1-phosphate + UDP-glucose <=> UDP-alpha-D-galactose + D-Glucose 1-phosphate. Reaction R00955. No gene is listed for this step.
Step 4: UDP-alpha-D-galactose <=> UDP-glucose. UDP-glucose <=> UDP-alpha-D-galactose (R00291, EC 5.1.3.2). Catalysed by UDP-glucose 4-epimerase: YQ44_00995.

Reaction sequence 93 (genes listed for only part of it):
Step 1: Sedoheptulose 7-phosphate <=> D-glycero-alpha-D-manno-Heptose 7-phosphate (R09769, EC 5.3.1.28). Catalysed by D-sedoheptulose 7-phosphate isomerase: YQ44_26995.
Step 2: D-glycero-alpha-D-manno-Heptose 7-phosphate <=> D-glycero-alpha-D-manno-Heptose 1,7-bisphosphate. Reaction R09770. No gene is listed for this step.
Step 3: D-glycero-alpha-D-manno-Heptose 1,7-bisphosphate <=> D-glycero-alpha-D-manno-Heptose 1-phosphate. D-glycero-alpha-D-manno-Heptose 1,7-bisphosphate + H2O <=> D-glycero-alpha-D-manno-Heptose 1-phosphate + Orthophosphate (R09771, EC 3.1.3.83). Catalysed by D-glycero-D-manno-heptose 1,7-bisphosphate phosphatase: YQ44_02720.
Step 4: D-glycero-alpha-D-manno-Heptose 1-phosphate <=> GDP-D-glycero-alpha-D-manno-heptose. Reaction R09772. No gene is listed for this step.

The pathway described above: Metabolic pathways - Janthinobacterium sp. 1_2014MBL_MicDiv
KEGG pathway jaz01100
